Nucleotide metabolism - Dalotia coriaria (greenhouse rove beetle)
KEGG pathway dcor01232
Organism: Dalotia coriaria (greenhouse rove beetle) (Eukaryotes > Animals > Insects > Coleoptera)
Projected from a reference pathway through KEGG orthologs, so not all of it need apply to this organism.
Only part of this genome's gene assignments is listed here.
Class: Pathway map

[Deoxyribonucleotide biosynthesis, ADP/GDP/CDP/UDP => dATP/dGTP/dCTP/dUTP (module M00053, partly present)]
(1) ADP => dADP. dADP + Thioredoxin disulfide + H2O <=> Thioredoxin + ADP (R02017, EC 1.17.4.1). Catalysed by ribonucleoside-diphosphate reductase subunit M1: RnrL (135792142); ribonucleoside-diphosphate reductase subunit M2: RnrS (135796077).
(2) dADP <=> dATP. Reaction R01137.
(3) New starting compound: GDP => dGDP. dGDP + Thioredoxin disulfide + H2O <=> GDP + Thioredoxin (R02019, EC 1.17.4.1). Catalysed by ribonucleoside-diphosphate reductase subunit M1: RnrL; ribonucleoside-diphosphate reductase subunit M2: RnrS.
(4) dGDP <=> dGTP. Reaction R01857.
(5) New starting compound: CDP => dCDP. dCDP + Thioredoxin disulfide + H2O <=> Thioredoxin + CDP (R02024, EC 1.17.4.1). Catalysed by ribonucleoside-diphosphate reductase subunit M1: RnrL; ribonucleoside-diphosphate reductase subunit M2: RnrS.
(6) dCDP <=> dCTP. Reaction R02326.
(7) New starting compound: UDP <=> dUDP. dUDP + Thioredoxin disulfide + H2O <=> Thioredoxin + UDP (R02018, EC 1.17.4.1). Catalysed by ribonucleoside-diphosphate reductase subunit M1: RnrL; ribonucleoside-diphosphate reductase subunit M2: RnrS.
(8) dUDP <=> dUTP. Reaction R02331.

[Guanine ribonucleotide biosynthesis, IMP => GDP,GTP (module M00050, partly present)]
(1) IMP => Xanthosine 5'-phosphate. IMP + NAD+ + H2O <=> Xanthosine 5'-phosphate + NADH + H+ (R01130, EC 1.1.1.205). Catalysed by IMP dehydrogenase: ras (135797865).
(2) Xanthosine 5'-phosphate => GMP. ATP + Xanthosine 5'-phosphate + Ammonia <=> AMP + Diphosphate + GMP (R01230, EC 6.3.5.2). Catalysed by GMP synthase (glutamine-hydrolysing): bur (135803791). Alternatively: ATP + Xanthosine 5'-phosphate + L-Glutamine + H2O <=> AMP + Diphosphate + GMP + L-Glutamate (R01231, EC 6.3.5.2). Catalysed by GMP synthase (glutamine-hydrolysing): bur.
(3) GMP <=> GDP. Reaction R00332.
(4) GDP <=> GTP. Reaction R00330.

[Further reactions]
- dTMP => dTDP. ATP + dTMP <=> ADP + dTDP (R02094, EC 2.7.4.9). Catalysed by dTMP kinase: 135800389.
- IMP => Inosine. IMP + H2O <=> Inosine + Orthophosphate (R01126, EC 3.1.3.5). Catalysed by 5'-nucleotidase: Nt5b (135790066), 135798915.
- AMP => Adenosine. AMP + H2O <=> Adenosine + Orthophosphate (R00183, EC 3.1.3.5). Catalysed by 5'-nucleotidase: Nt5b, 135798915.
- GMP => Guanosine. GMP + H2O <=> Guanosine + Orthophosphate (R01227, EC 3.1.3.5). Catalysed by 5'-nucleotidase: Nt5b, 135798915.
- GMP => IMP. IMP + Ammonia + NADP+ <=> GMP + NADPH + H+ (R01134, EC 1.7.1.7). Catalysed by GMP reductase: 135799559.
- dGMP => Deoxyguanosine. dGMP + H2O <=> Deoxyguanosine + Orthophosphate (R01968, EC 3.1.3.5, 3.1.3.89). Catalysed by 5'-nucleotidase: Nt5b, 135798915; 5'-deoxynucleotidase: 135799051.
- UMP => Uridine. UMP + H2O <=> Uridine + Orthophosphate (R00963, EC 3.1.3.5). Catalysed by 5'-nucleotidase: Nt5b, 135798915.
- Uridine => UMP. ATP + Uridine <=> ADP + UMP (R00964, EC 2.7.1.48). Catalysed by uridine kinase: 135794913, 135802366.
- Uridine => UMP. GTP + Uridine <=> GDP + UMP (R00968, EC 2.7.1.48). Catalysed by uridine kinase: 135794913, 135802366.
- Uridine <=> Uracil. Uridine + Orthophosphate <=> Uracil + alpha-D-Ribose 1-phosphate (R01876, EC 2.4.2.3). Catalysed by uridine phosphorylase: 135800215.
- CMP => Cytidine. CMP + H2O <=> Cytidine + Orthophosphate (R00511, EC 3.1.3.5). Catalysed by 5'-nucleotidase: Nt5b, 135798915.
- Cytidine => CMP. ATP + Cytidine <=> ADP + CMP (R00513, EC 2.7.1.48). Catalysed by uridine kinase: 135794913, 135802366.
- Cytidine => CMP. GTP + Cytidine <=> GDP + CMP (R00517, EC 2.7.1.48). Catalysed by uridine kinase: 135794913, 135802366.
- dCMP => dUMP. dCMP + H2O <=> dUMP + Ammonia (R01663, EC 3.5.4.12). Catalysed by dCMP deaminase: 135793041.
- dUMP => dUDP. ATP + dUMP <=> ADP + dUDP (R02098, EC 2.7.4.9). Catalysed by dTMP kinase: 135800389.
- dUMP => Deoxyuridine. dUMP + H2O <=> Deoxyuridine + Orthophosphate (R02102, EC 3.1.3.5, 3.1.3.89). Catalysed by 5'-nucleotidase: Nt5b, 135798915; 5'-deoxynucleotidase: 135799051.
- dCMP => Deoxycytidine. dCMP + H2O <=> Deoxycytidine + Orthophosphate (R01664, EC 3.1.3.5, 3.1.3.89). Catalysed by 5'-nucleotidase: Nt5b, 135798915; 5'-deoxynucleotidase: 135799051.
- dTMP => Thymidine. dTMP + H2O <=> Thymidine + Orthophosphate (R01569, EC 3.1.3.5, 3.1.3.89). Catalysed by 5'-nucleotidase: Nt5b, 135798915; 5'-deoxynucleotidase: 135799051.
- Xanthosine 5'-phosphate => Xanthosine. Xanthosine 5'-phosphate + H2O <=> Xanthosine + Orthophosphate (R02719, EC 3.1.3.5). Catalysed by 5'-nucleotidase: Nt5b, 135798915.
- 2'-Deoxyinosine 5'-phosphate => Deoxyinosine. 2'-Deoxyinosine 5'-phosphate + H2O <=> Deoxyinosine + Orthophosphate (R12958, EC 3.1.3.5, 3.1.3.89). Catalysed by 5'-nucleotidase: Nt5b, 135798915; 5'-deoxynucleotidase: 135799051.
- dAMP => Deoxyadenosine. dAMP + H2O <=> Deoxyadenosine + Orthophosphate (R02088, EC 3.1.3.5, 3.1.3.89). Catalysed by 5'-nucleotidase: Nt5b, 135798915; 5'-deoxynucleotidase: 135799051.
